# Metabolic pathways - Phlebotomus papatasi (part 7 of 8)
KEGG pathway ppap01100
Organism: Phlebotomus papatasi (Eukaryotes > Animals > Insects > Diptera)
Derived from the reference map by orthology, which does not show that the pathway is active here.
Only part of this genome's gene assignments is listed here.

Further reactions:
Tetrahydrobiopterin <=> 4a-Hydroxytetrahydrobiopterin. L-Tyrosine + Tetrahydrobiopterin + Oxygen <=> 3,4-Dihydroxy-L-phenylalanine + 4a-Hydroxytetrahydrobiopterin (R07212, EC 1.14.16.2). Catalysed by tyrosine 3-monooxygenase: ple.
Tetrahydrobiopterin <=> 4a-Hydroxytetrahydrobiopterin. L-Tryptophan + Tetrahydrobiopterin + Oxygen <=> 5-Hydroxy-L-tryptophan + 4a-Hydroxytetrahydrobiopterin (R07213, EC 1.14.16.4). Catalysed by tryptophan 5-monooxygenase: Trhn.
Tetrahydrobiopterin <=> 6-(1'-Hydroxy-2'-oxopropyl)-tetrahydropterin. Tetrahydrobiopterin + NADP+ <=> 6-(1'-Hydroxy-2'-oxopropyl)-tetrahydropterin + NADPH + H+ (R11764, EC 1.1.1.21). Catalysed by aldehyde reductase: 129804931.
6-(1'-Hydroxy-2'-oxopropyl)-tetrahydropterin <=> 6-Pyruvoyltetrahydropterin. 6-(1'-Hydroxy-2'-oxopropyl)-tetrahydropterin + NADP+ <=> 6-Pyruvoyltetrahydropterin + NADPH + H+ (R11763, EC 1.1.1.153). Catalysed by sepiapterin reductase: 129799696.
Tetrahydrobiopterin <=> 7,8-Dihydrobiopterin. Tetrahydrobiopterin + NADP+ <=> 7,8-Dihydrobiopterin + NADPH + H+ (R11765, EC 1.5.1.3). Catalysed by dihydrofolate reductase: Dhfr.
N-Acetylneuraminate <=> N-Acetyl-D-mannosamine. N-Acetylneuraminate <=> N-Acetyl-D-mannosamine + Pyruvate (R01811, EC 4.1.3.3). Catalysed by N-acetylneuraminate lyase: 129805853.
Very-long-chain acyl-CoA <=> Very-long-chain trans-2,3-dehydroacyl-CoA. Very-long-chain acyl-CoA + NADP+ <=> Very-long-chain trans-2,3-dehydroacyl-CoA + NADPH + H+ (R10828, EC 1.3.1.93). Catalysed by very-long-chain enoyl-CoA reductase: Sc2 (129802248).
Sphinganine <=> Sphinganine 1-phosphate. ATP + Sphinganine <=> ADP + Sphinganine 1-phosphate (R02976, EC 2.7.1.91). Catalysed by sphingosine kinase: Sk2.
Sphinganine 1-phosphate <=> Ethanolamine phosphate. Sphinganine 1-phosphate <=> Ethanolamine phosphate + Hexadecanal (R02464, EC 4.1.2.27). Catalysed by sphinganine-1-phosphate aldolase: Sply.
Ethanolamine phosphate <=> Acetaldehyde. Ethanolamine phosphate + H2O <=> Acetaldehyde + Ammonia + Orthophosphate (R00748, EC 4.2.3.2). Catalysed by ethanolamine-phosphate phospho-lyase: 129806485.
Sphinganine <=> Dihydroceramide. Dihydroceramide + H2O <=> Fatty acid + Sphinganine (R06518, EC 3.5.1.23). Catalysed by neutral ceramidase: 129809253.
Sphinganine <=> Sphinganine 1-phosphate. Sphinganine 1-phosphate + H2O <=> Sphinganine + Orthophosphate (R06520, EC 3.1.3.4). Catalysed by phospholipid phosphatase: 129800632, 129810137, 129810149; sphingosine-1-phosphate phosphatase 1: 129807071.
Phytosphingosine <=> Phytoceramide. Phytoceramide + H2O <=> Fatty acid + Phytosphingosine (R06528, EC 3.5.1.23). Catalysed by neutral ceramidase: 129809253.
N-Acylsphingosine <=> Ceramide 1-phosphate. ATP + N-Acylsphingosine <=> ADP + Ceramide 1-phosphate (R01495, EC 2.7.1.138). Catalysed by ceramide kinase: 129808732.
N-Acylsphingosine <=> Sphingosine. Acyl-CoA + Sphingosine <=> CoA + N-Acylsphingosine (R01496, EC 2.3.1.291). Catalysed by sphingoid base N-palmitoyltransferase: 129803627.
Sphingosine <=> Sphingosine 1-phosphate. Sphingosine 1-phosphate + H2O <=> Sphingosine + Orthophosphate (R06521, EC 3.1.3.4). Catalysed by phospholipid phosphatase: 129800632, 129810137, 129810149; sphingosine-1-phosphate phosphatase 1: 129807071.
N-Acylsphingosine <=> Glucosylceramide. Glucosylceramide + H2O <=> D-Glucose + N-Acylsphingosine (R01498, EC 3.2.1.45). Catalysed by glucosylceramidase: 129809909; non-lysosomal glucosylceramidase: 129807041.
N-Acylsphingosine <=> Sphingomyelin. Sphingomyelin + H2O <=> N-Acylsphingosine + Choline phosphate (R02541, EC 3.1.4.12). Catalysed by sphingomyelin phosphodiesterase 2: nSMase (129810020); sphingomyelin phosphodiesterase 4: 129804560.
N-Acylsphingosine <=> Ceramide 1-phosphate. Ceramide 1-phosphate + H2O <=> N-Acylsphingosine + Orthophosphate (R06522, EC 3.1.3.4). Catalysed by phospholipid phosphatase: 129800632, 129810137, 129810149; sphingosine-1-phosphate phosphatase 1: 129807071.
N-Acylsphingosine <=> Sphingomyelin. N-Acylsphingosine + Phosphatidylcholine <=> Sphingomyelin + 1,2-Diacyl-sn-glycerol (R08969, EC 2.7.8.27). Catalysed by sphingomyelin synthase / ceramide phosphoethanolamine synthase / phosphatidylethanolamine phospholipase C: 129806154.
S-(Hydroxymethyl)glutathione <=> S-Formylglutathione. S-(Hydroxymethyl)glutathione + NAD+ <=> S-Formylglutathione + NADH + H+ (R06983, EC 1.1.1.284). Catalysed by S-(hydroxymethyl)glutathione dehydrogenase / alcohol dehydrogenase: Fdh.
S-Formylglutathione <=> Formate. S-Formylglutathione + H2O <=> Formate + Glutathione (R00527, EC 3.1.2.12). Catalysed by S-formylglutathione hydrolase: 129798080.
(GlcNAc)2 (Man)5 (Asn)1 <=> (GlcNAc)3 (Man)5 (Asn)1. UDP-N-acetyl-D-glucosamine + G00012 <=> UDP + G00013 (R05983, EC 2.4.1.101). Catalysed by alpha-1,3-mannosyl-glycoprotein beta-1,2-N-acetylglucosaminyltransferase: 129804914.
Molybdoenzyme molybdenum cofactor <=> Thio-molybdenum cofactor. Molybdoenzyme molybdenum cofactor + L-Cysteine + Reduced acceptor + H+ <=> Thio-molybdenum cofactor + L-Alanine + H2O + Acceptor (R11583, EC 2.8.1.9). Catalysed by molybdenum cofactor sulfurtransferase: mal (129806335).
gamma-L-Glutamyl-L-cysteine <=> 5-Oxoproline + L-Cysteine (R02743, EC 4.3.2.9). Catalysed by gamma-glutamylcyclotransferase: 129799979.
5-Oxoproline <=> L-Glutamate. ATP + 5-Oxoproline + 2 H2O <=> ADP + Orthophosphate + L-Glutamate (R00251, EC 3.5.2.9). Catalysed by 5-oxoprolinase (ATP-hydrolysing): 129799920.
Propanoate <=> Propanoyl-CoA. ATP + Propanoate + CoA <=> AMP + Diphosphate + Propanoyl-CoA (R00925, EC 6.2.1.1, 6.2.1.17). Catalysed by acetyl-CoA synthetase: AcCoAS; propionyl-CoA synthetase: 129809745.
D-Tagatose 6-phosphate <=> D-Tagatose 1,6-bisphosphate. D-Tagatose 6-phosphate + ATP <=> D-Tagatose 1,6-bisphosphate + ADP (R03236, EC 2.7.1.11). Catalysed by 6-phosphofructokinase 1: Pfk.
D-Tagatose 6-phosphate <=> D-Tagatose 1,6-bisphosphate. CTP + D-Tagatose 6-phosphate <=> CDP + D-Tagatose 1,6-bisphosphate (R03237, EC 2.7.1.11). Catalysed by 6-phosphofructokinase 1: Pfk.
D-Tagatose 6-phosphate <=> D-Tagatose 1,6-bisphosphate. UTP + D-Tagatose 6-phosphate <=> UDP + D-Tagatose 1,6-bisphosphate (R03238, EC 2.7.1.11). Catalysed by 6-phosphofructokinase 1: Pfk.
D-Tagatose 6-phosphate <=> D-Tagatose 1,6-bisphosphate. ITP + D-Tagatose 6-phosphate <=> IDP + D-Tagatose 1,6-bisphosphate (R03239, EC 2.7.1.11). Catalysed by 6-phosphofructokinase 1: Pfk.
D-myo-Inositol 1,4,5-trisphosphate <=> 1D-myo-Inositol 1,4-bisphosphate. D-myo-Inositol 1,4,5-trisphosphate + H2O <=> 1D-myo-Inositol 1,4-bisphosphate + Orthophosphate (R03394, EC 3.1.3.56). Catalysed by inositol polyphosphate 5-phosphatase INPP5A: 5PtaseI; inositol polyphosphate 5-phosphatase INPP5J/K: 129801842.
1D-myo-Inositol 1,4-bisphosphate <=> myo-Inositol 4-phosphate. 1D-myo-Inositol 1,4-bisphosphate + H2O <=> myo-Inositol 4-phosphate + Orthophosphate (R03393, EC 3.1.3.57). Catalysed by inositol polyphosphate 1-phosphatase: Ipp.
D-myo-Inositol 1,4,5-trisphosphate <=> 1D-myo-Inositol 1,4,5,6-tetrakisphosphate. ATP + D-myo-Inositol 1,4,5-trisphosphate <=> ADP + 1D-myo-Inositol 1,4,5,6-tetrakisphosphate (R05800, EC 2.7.1.151). Catalysed by inositol-polyphosphate multikinase: 129800259.
1D-myo-Inositol 1,4,5,6-tetrakisphosphate <=> 1D-myo-Inositol 1,3,4,5,6-pentakisphosphate. ATP + 1D-myo-Inositol 1,4,5,6-tetrakisphosphate <=> ADP + 1D-myo-Inositol 1,3,4,5,6-pentakisphosphate (R05801, EC 2.7.1.151). Catalysed by inositol-polyphosphate multikinase: 129800259.
4-Aminobutyraldehyde <=> 4-Aminobutanoate. 4-Aminobutyraldehyde + NADP+ + H2O <=> 4-Aminobutanoate + NADPH + H+ (R01986, EC 1.2.1.3). Catalysed by aldehyde dehydrogenase family 7 member A1: Aldh7A1.
4-Aminobutyraldehyde <=> 4-Aminobutanoate. 4-Aminobutyraldehyde + NAD+ + H2O <=> 4-Aminobutanoate + NADH + H+ (R02549, EC 1.2.1.3). Catalysed by aldehyde dehydrogenase family 7 member A1: Aldh7A1.
Putrescine <=> N-Acetylputrescine. Acetyl-CoA + Putrescine <=> CoA + N-Acetylputrescine (R01154, EC 2.3.1.57). Catalysed by diamine N-acetyltransferase: 129799434.
Spermidine <=> Spermine. S-Adenosylmethioninamine + Spermidine <=> 5'-Methylthioadenosine + Spermine (R02869, EC 2.5.1.22). Catalysed by spermine synthase: Sms (129801365).
5-Hydroxy-N-formylkynurenine <=> 5-Hydroxykynurenine. 5-Hydroxy-N-formylkynurenine + H2O <=> 5-Hydroxykynurenine + Formate (R04911, EC 3.5.1.9). Catalysed by arylformamidase: 129806371.
3,4-Dihydroxymandelaldehyde <=> 3,4-Dihydroxyphenylethyleneglycol. 3,4-Dihydroxyphenylethyleneglycol + NAD+ <=> 3,4-Dihydroxymandelaldehyde + NADH + H+ (R04880, EC 1.1.1.1). Catalysed by S-(hydroxymethyl)glutathione dehydrogenase / alcohol dehydrogenase: Fdh.
L-Glutamate 5-semialdehyde <=> L-Glutamate. L-Glutamate 5-semialdehyde + NAD+ + H2O <=> L-Glutamate + NADH + H+ (R00245, EC 1.2.1.88). Catalysed by 1-pyrroline-5-carboxylate dehydrogenase: P5CDh1.
3'-Phosphoadenylyl sulfate <=> Adenylyl sulfate. 3'-Phosphoadenylyl sulfate + H2O <=> Adenylyl sulfate + Orthophosphate (R00508, EC 3.1.3.7). Catalysed by 3'(2'), 5'-bisphosphate nucleotidase: 129799917; Golgi-resident PAP phosphatase: 129806440.
D-Galactose <=> Galactitol. D-Galactose + NADH + H+ <=> Galactitol + NAD+ (R01093, EC 1.1.1.21). Catalysed by aldehyde reductase: 129804931.
D-Galactose <=> Galactitol. D-Galactose + NADPH + H+ <=> Galactitol + NADP+ (R01095, EC 1.1.1.21). Catalysed by aldehyde reductase: 129804931.
Lactose <=> alpha-D-Glucose + D-Galactose. Lactose + H2O <=> alpha-D-Glucose + D-Galactose (R01678, EC 3.2.1.23). Catalysed by beta-galactosidase: 129805848.
1-Alkyl-2-acylglycerol <=> 1-Alkyl-2-acylglycerophosphoethanolamine. CDP-ethanolamine + 1-Alkyl-2-acylglycerol <=> CMP + 1-Alkyl-2-acylglycerophosphoethanolamine (R06364, EC 2.7.8.1). Catalysed by ethanolaminephosphotransferase: 129803791, 129807073; choline/ethanolamine phosphotransferase: bbc.
sn-Glycerol 3-phosphate <=> Glycerone phosphate. sn-Glycerol 3-phosphate + NAD+ <=> Glycerone phosphate + NADH + H+ (R00842, EC 1.1.1.8). Catalysed by glycerol-3-phosphate dehydrogenase (NAD+): Gpdh1 (129798941).
sn-Glycerol 3-phosphate <=> Glycerol. ATP + Glycerol <=> ADP + sn-Glycerol 3-phosphate (R00847, EC 2.7.1.30). Catalysed by glycerol kinase: Gk1 (129800864).
sn-Glycerol 3-phosphate <=> Glycerone phosphate. sn-Glycerol 3-phosphate + FAD <=> Glycerone phosphate + FADH2 (R00848, EC 1.1.5.3). Catalysed by glycerol-3-phosphate dehydrogenase: Gpo1 (129804079).
Acylglycerone phosphate <=> O-Alkylglycerone phosphate. Acylglycerone phosphate + Long-chain alcohol <=> O-Alkylglycerone phosphate + Long-chain acid anion (R04311, EC 2.5.1.26). Catalysed by alkyldihydroxyacetonephosphate synthase: Agps (129807411).
1-Alkyl-2-acetyl-sn-glycerol <=> 2-Acetyl-1-alkyl-sn-glycero-3-phosphocholine. CDP-choline + 1-Alkyl-2-acetyl-sn-glycerol <=> CMP + 2-Acetyl-1-alkyl-sn-glycero-3-phosphocholine (R04321, EC 2.7.8.2). Catalysed by choline/ethanolamine phosphotransferase: bbc.
2-Acetyl-1-alkyl-sn-glycero-3-phosphocholine <=> 1-Organyl-2-lyso-sn-glycero-3-phosphocholine. Acetyl-CoA + 1-Organyl-2-lyso-sn-glycero-3-phosphocholine <=> CoA + 2-Acetyl-1-alkyl-sn-glycero-3-phosphocholine (R03437, EC 2.3.1.67). Catalysed by lysophosphatidylcholine acyltransferase / lyso-PAF acetyltransferase: LPCAT (129806270).
1-Organyl-2-lyso-sn-glycero-3-phosphocholine <=> 1-Radyl-2-acyl-sn-glycero-3-phosphocholine. Acyl-CoA + 1-Organyl-2-lyso-sn-glycero-3-phosphocholine <=> CoA + 1-Radyl-2-acyl-sn-glycero-3-phosphocholine (R03438, EC 2.3.1.23). Catalysed by lysophosphatidylcholine acyltransferase / lyso-PAF acetyltransferase: LPCAT.
1-Organyl-2-lyso-sn-glycero-3-phosphocholine <=> 1-Radyl-2-acyl-sn-glycero-3-phosphocholine. 1-Radyl-2-acyl-sn-glycero-3-phosphocholine + H2O <=> 1-Organyl-2-lyso-sn-glycero-3-phosphocholine + Carboxylate (R07387, EC 3.1.1.4). Catalysed by secretory phospholipase A2: 129803272, 129806369, GXIVsPLA2; calcium-independent phospholipase A2: iPLA2-VIA.
2-Acetyl-1-alkyl-sn-glycero-3-phosphocholine <=> 1-Organyl-2-lyso-sn-glycero-3-phosphocholine. 2-Acetyl-1-alkyl-sn-glycero-3-phosphocholine + H2O <=> 1-Organyl-2-lyso-sn-glycero-3-phosphocholine + Acetate (R04452, EC 3.1.1.47). Catalysed by platelet-activating factor acetylhydrolase IB subunit alpha: Lis-1 (129803234); platelet-activating factor acetylhydrolase IB subunit beta/gamma: Paf-AHalpha (129806504).
1,2-Diacyl-sn-glycerol <=> Phosphatidate. ATP + 1,2-Diacyl-sn-glycerol <=> ADP + Phosphatidate (R02240, EC 2.7.1.107). Catalysed by diacylglycerol kinase (ATP): 129798567, Dgkepsilon (129800473), Dgk (129804880), rdgA (129808115), 129810185.
N-Acetyl-D-glucosamine 6-phosphate <=> D-Glucosamine 6-phosphate. N-Acetyl-D-glucosamine 6-phosphate + H2O <=> D-Glucosamine 6-phosphate + Acetate (R02059, EC 3.5.1.25). Catalysed by N-acetylglucosamine-6-phosphate deacetylase: 129805336.
cis-4-Hydroxy-D-proline <=> 1-Pyrroline-4-hydroxy-2-carboxylate. cis-4-Hydroxy-D-proline + Oxygen <=> 1-Pyrroline-4-hydroxy-2-carboxylate + Hydrogen peroxide (R04221, EC 1.4.3.3). Catalysed by D-amino-acid oxidase: Daao2.
3-(Methylthio)propanoate <=> 1,2-Dihydroxy-5-(methylthio)pent-1-en-3-one. 1,2-Dihydroxy-5-(methylthio)pent-1-en-3-one + Oxygen <=> 3-(Methylthio)propanoate + Formate + CO (R07363, EC 1.13.11.53). Catalysed by 1,2-dihydroxy-3-keto-5-methylthiopentene dioxygenase: Adi1.
Phytic acid <=> 1-Diphosinositol pentakisphosphate. ATP + Phytic acid <=> ADP + 1-Diphosinositol pentakisphosphate (R05799, EC 2.7.4.24). Catalysed by inositol-hexakisphosphate/diphosphoinositol-pentakisphosphate 1-kinase: l(1)G0196 (129806972).
1-Diphosinositol pentakisphosphate <=> 1D-myo-Inositol 1,5-bis(diphosphate) 2,3,4,6-tetrakisphosphate. ATP + 1-Diphosinositol pentakisphosphate <=> ADP + 1D-myo-Inositol 1,5-bis(diphosphate) 2,3,4,6-tetrakisphosphate (R10548, EC 2.7.4.21). Catalysed by inositol-hexakisphosphate 5-kinase: Ip6k (129803342).
Phytic acid <=> 5-PP-InsP5. ATP + Phytic acid <=> ADP + 5-PP-InsP5 (R09087, EC 2.7.4.21). Catalysed by inositol-hexakisphosphate 5-kinase: Ip6k.
5-PP-InsP5 <=> 1D-myo-Inositol 1,5-bis(diphosphate) 2,3,4,6-tetrakisphosphate. ATP + 5-PP-InsP5 <=> ADP + 1D-myo-Inositol 1,5-bis(diphosphate) 2,3,4,6-tetrakisphosphate (R08964, EC 2.7.4.24). Catalysed by inositol-hexakisphosphate/diphosphoinositol-pentakisphosphate 1-kinase: l(1)G0196.
1-Acylglycerol <=> 1-Acyl-sn-glycerol 3-phosphate. ATP + 1-Acylglycerol <=> ADP + 1-Acyl-sn-glycerol 3-phosphate (R02757, EC 2.7.1.94). Catalysed by acylglycerol kinase: Mulk (129804673).
1-Acylglycerol <=> 1,2-Diacyl-sn-glycerol. Acyl-CoA + 1-Acylglycerol <=> CoA + 1,2-Diacyl-sn-glycerol (R03755, EC 2.3.1.22). Catalysed by 2-acylglycerol O-acyltransferase 2: 129804845.
1-Acylglycerol <=> 1,2-Diacyl-sn-glycerol. 2,3-Dehydroacyl-CoA + 1-Acylglycerol <=> CoA + 1,2-Diacyl-sn-glycerol (R03756, EC 2.3.1.22). Catalysed by 2-acylglycerol O-acyltransferase 2: 129804845.
Globotriaosylceramide <=> Globoside. H2O + Globoside <=> N-Acetyl-D-galactosamine + Globotriaosylceramide (R05963, EC 3.2.1.52). Catalysed by hexosaminidase: 129804899.
Globoside <=> IV4-alpha-Gal-Gb4Cer. UDP-D-galactose + Globoside <=> UDP + IV4-alpha-Gal-Gb4Cer (R11376, EC 2.4.1.228). Catalysed by lactosylceramide 4-alpha-galactosyltransferase: 129804633.
NORint <=> NOR2 antigen. UDP-D-galactose + NORint <=> UDP + NOR2 antigen (R11377, EC 2.4.1.228). Catalysed by lactosylceramide 4-alpha-galactosyltransferase: 129804633.
GM2 <=> GM1. GM1 + H2O <=> GM2 + D-Galactose (R06010, EC 3.2.1.23). Catalysed by beta-galactosidase: 129805848.
GM3 <=> GM2. GM2 + H2O <=> GM3 + N-Acetyl-D-galactosamine (R06004, EC 3.2.1.52). Catalysed by hexosaminidase: 129804899.
Phosphatidylethanolamine <=> Phosphatidate. Phosphatidylethanolamine + H2O <=> Ethanolamine + Phosphatidate (R02051, EC 3.1.4.4). Catalysed by phospholipase D1/2: Pld; phospholipase D3/4: 129808086.
CDP-diacylglycerol <=> Phosphatidylglycerophosphate. CDP-diacylglycerol + sn-Glycerol 3-phosphate <=> CMP + Phosphatidylglycerophosphate (R01801, EC 2.7.8.5). Catalysed by CDP-diacylglycerol---glycerol-3-phosphate 3-phosphatidyltransferase: PGS1 (129802843).
CDP-diacylglycerol + Phosphatidylglycerol <=> Cardiolipin. Phosphatidylglycerol + CDP-diacylglycerol <=> Cardiolipin + CMP (R02030, EC 2.7.8.41). Catalysed by cardiolipin synthase (CMP-forming): CLS (129798076).
D-Glucose 6-phosphate <=> D-Glucose. D-Glucose 6-phosphate + H2O <=> D-Glucose + Orthophosphate (R00303, EC 3.1.3.9). Catalysed by glucose-6-phosphatase: G6P.
D-Glucose 6-phosphate <=> D-Fructose 6-phosphate (R00771, EC 5.3.1.9). Catalysed by glucose-6-phosphate isomerase: Pgi.
D-Glucose 6-phosphate <=> 1D-myo-Inositol 3-phosphate (R07324, EC 5.5.1.4). Catalysed by myo-inositol-1-phosphate synthase: Inos (129801943).
D-Ornithine <=> 5-Amino-2-oxopentanoic acid. D-Ornithine + H2O + Oxygen <=> 5-Amino-2-oxopentanoic acid + Ammonia + Hydrogen peroxide (R02457, EC 1.4.3.3). Catalysed by D-amino-acid oxidase: Daao2.
Lactosylceramide <=> Glucosylceramide. Lactosylceramide + H2O <=> Glucosylceramide + D-Galactose (R03355, EC 3.2.1.23). Catalysed by beta-galactosidase: 129805848.
Lactosylceramide sulfate <=> Gangliotriaosylceramide-II3 sulfate. Gangliotriaosylceramide-II3 sulfate + H2O <=> Lactosylceramide sulfate + N-Acetyl-D-galactosamine (R12963, EC 3.2.1.52). Catalysed by hexosaminidase: 129804899.
Glutathione <=> Cys-Gly. Glutathione + H2O <=> Cys-Gly + L-Glutamate (R00494, EC 3.4.19.13). Catalysed by gamma-glutamyltranspeptidase / glutathione hydrolase / leukotriene-C4 hydrolase: 129807050.
Cys-Gly <=> Glycine + L-Cysteine. Cys-Gly + H2O <=> L-Cysteine + Glycine (R00899, EC 3.4.11.1, 3.4.11.2). Catalysed by leucyl aminopeptidase: Dip-B (129798985); aminopeptidase N: 129798603, 129798604, 129798753.
Glutathione <=> (5-L-Glutamyl)-L-amino acid. Glutathione + L-Amino acid <=> Cys-Gly + (5-L-Glutamyl)-L-amino acid (R01262, EC 2.3.2.2). Catalysed by gamma-glutamyltranspeptidase / glutathione hydrolase / leukotriene-C4 hydrolase: 129807050.
(5-L-Glutamyl)-L-amino acid <=> 5-Oxoproline. (5-L-Glutamyl)-L-amino acid <=> 5-Oxoproline + L-Amino acid (R03749, EC 4.3.2.9). Catalysed by gamma-glutamylcyclotransferase: 129799979.
Glutathione <=> R-S-Glutathione. RX + Glutathione <=> Halide + R-S-Glutathione (R03522, EC 2.5.1.18). Catalysed by prostaglandin-H2 D-isomerase / glutathione transferase: GstS1 (129803434).
R-S-Glutathione <=> R-S-Cysteinylglycine. R-S-Glutathione + H2O <=> R-S-Cysteinylglycine + L-Glutamate (R03916, EC 2.3.2.2). Catalysed by gamma-glutamyltranspeptidase / glutathione hydrolase / leukotriene-C4 hydrolase: 129807050.
R-S-Cysteinylglycine <=> S-Substituted L-cysteine. R-S-Cysteinylglycine + H2O <=> S-Substituted L-cysteine + Glycine (R04951, EC 3.4.11.1, 3.4.11.2). Catalysed by leucyl aminopeptidase: Dip-B; aminopeptidase N: 129798603, 129798604, 129798753.
Glutathione <=> 5-Oxoproline + Cys-Gly. Glutathione <=> Cys-Gly + 5-Oxoproline (R11861, EC 4.3.2.7). Catalysed by glutathione-specific gamma-glutamylcyclotransferase: 129809908.
Glutathione disulfide <=> Glutathione. 2 Glutathione + ROOH <=> Glutathione disulfide + H2O + ROH (R12578, EC 1.11.1.27). Catalysed by peroxiredoxin 6: Prx6a.
Paragloboside <=> IV4Gala-nLc4-Cer. UDP-D-galactose + Paragloboside <=> UDP + IV4Gala-nLc4-Cer (R11375, EC 2.4.1.228). Catalysed by lactosylceramide 4-alpha-galactosyltransferase: 129804633.
Dolichyl diphosphate <=> Dolichyl phosphate. Dolichyl diphosphate + H2O <=> Dolichyl phosphate + Orthophosphate (R01004, EC 3.6.1.43). Catalysed by dolichyldiphosphatase: 129804076.
L-Asparagine <=> L-Aspartate. L-Asparagine + H2O <=> L-Aspartate + Ammonia (R00485, EC 3.5.1.1). Catalysed by L-asparaginase / beta-aspartyl-peptidase: 129807081.
L-Asparagine <=> L-Aspartate. ATP + L-Aspartate + L-Glutamine + H2O <=> AMP + Diphosphate + L-Asparagine + L-Glutamate (R00578, EC 6.3.5.4). Catalysed by asparagine synthase (glutamine-hydrolysing): AsnS (129809781).
IDP <=> IMP. IDP + H2O <=> IMP + Orthophosphate (R00961, EC 3.6.1.6). Catalysed by ectonucleoside triphosphate diphosphohydrolase 5/6: NTPase.
ITP <=> IMP. ITP + H2O <=> IMP + Diphosphate (R00720, EC 3.6.1.66). Catalysed by XTP/dITP diphosphohydrolase: 129806517.
ITP <=> IDP. ATP + IDP <=> ADP + ITP (R00722, EC 2.7.4.6). Catalysed by nucleoside-diphosphate kinase: nmdyn-D7, awd.
Ethanol <=> Acetaldehyde. Ethanol + NADP+ <=> Acetaldehyde + NADPH + H+ (R00746, EC 1.1.1.2). Catalysed by alcohol dehydrogenase (NADP+): 129809940.
Ethanol <=> Acetaldehyde. Ethanol + NAD+ <=> Acetaldehyde + NADH + H+ (R00754, EC 1.1.1.1). Catalysed by S-(hydroxymethyl)glutathione dehydrogenase / alcohol dehydrogenase: Fdh.
D-Sorbitol <=> D-Fructose. D-Sorbitol + NAD+ <=> D-Fructose + NADH + H+ (R00875, EC 1.1.1.14). Catalysed by L-iditol 2-dehydrogenase: 129801712.
P1,P4-Bis(5'-uridyl) tetraphosphate <=> UTP. P1,P4-Bis(5'-uridyl) tetraphosphate + H2O <=> UTP + UMP (R00969, EC 3.6.1.17). Catalysed by bis(5'-nucleosidyl)-tetraphosphatase: Apf.
Dolichyl phosphate D-mannose <=> GDP-mannose + Dolichyl phosphate. GDP-mannose + Dolichyl phosphate <=> GDP + Dolichyl phosphate D-mannose (R01009, EC 2.4.1.83). Catalysed by dolichol-phosphate mannosyltransferase: Dpm1 (129805287); dolichol-phosphate mannosyltransferase subunit 3: Dpm3 (129810237).
D-Ribose <=> D-Ribose 5-phosphate. ATP + D-Ribose <=> ADP + D-Ribose 5-phosphate (R01051, EC 2.7.1.15). Catalysed by ribokinase: 129800029.
ADP-ribose <=> D-Ribose 5-phosphate. ADP-ribose + H2O <=> AMP + D-Ribose 5-phosphate (R01054, EC 3.6.1.13). Catalysed by ADP-ribose diphosphatase: 129800708.
Histamine <=> L-Histidine. L-Histidine <=> Histamine + CO2 (R01167, EC 4.1.1.22). Catalysed by histidine decarboxylase: Hdc (129798858).
P1,P4-Bis(5'-guanosyl) tetraphosphate <=> GTP. P1,P4-Bis(5'-guanosyl) tetraphosphate + H2O <=> GTP + GMP (R01232, EC 3.6.1.17). Catalysed by bis(5'-nucleosidyl)-tetraphosphatase: Apf.
2-Oxosuccinamate <=> Oxaloacetate. 2-Oxosuccinamate + H2O <=> Oxaloacetate + Ammonia (R00348, EC 3.5.1.3). Catalysed by omega-amidase: 129798234, 129801978, 129810006.
Acyl-[acyl-carrier protein] <=> trans-2,3-Dehydroacyl-[acyl-carrier protein]. Acyl-[acyl-carrier protein] + NADP+ <=> trans-2,3-Dehydroacyl-[acyl-carrier protein] + NADPH + H+ (R01404, EC 1.3.1.10, 1.3.1.104). Catalysed by fatty acid synthase, animal type: FASN3.
D-Xylose <=> Xylitol. Xylitol + NADP+ <=> D-Xylose + NADPH + H+ (R01431, EC 1.1.1.21). Catalysed by aldehyde reductase: 129804931.
Deoxycytidine <=> dCMP. dCMP + H2O <=> Deoxycytidine + Orthophosphate (R01664, EC 3.1.3.5, 3.1.3.89). Catalysed by 5'-deoxynucleotidase: 129808290; 5'-nucleotidase: 129802800.
Deoxycytidine <=> dCMP. ATP + Deoxycytidine <=> ADP + dCMP (R01666, EC 2.7.1.145). Catalysed by deoxynucleoside kinase: 129798829.
Pyridoxal <=> Pyridoxamine. Pyridoxamine + H2O + Oxygen <=> Pyridoxal + Ammonia + Hydrogen peroxide (R01710, EC 1.4.3.5). Catalysed by pyridoxamine 5'-phosphate oxidase: 129810197.
Pyridoxal <=> Pyridoxine. Pyridoxine + Oxygen <=> Pyridoxal + Hydrogen peroxide (R01711, EC 1.4.3.5). Catalysed by pyridoxamine 5'-phosphate oxidase: 129810197.
(R)-S-Lactoylglutathione <=> (R)-Lactate. (R)-S-Lactoylglutathione + H2O <=> Glutathione + (R)-Lactate (R01736, EC 3.1.2.6). Catalysed by hydroxyacylglutathione hydrolase: tzn (129802056).
D-Sorbitol <=> alpha-D-Glucose. D-Sorbitol + NADP+ <=> alpha-D-Glucose + NADPH + H+ (R01787, EC 1.1.1.21). Catalysed by aldehyde reductase: 129804931.
Imidazole-4-acetaldehyde <=> Imidazole-4-acetate. Imidazole-4-acetaldehyde + NAD+ + H2O <=> Imidazole-4-acetate + NADH + H+ (R04065, EC 1.2.1.3). Catalysed by aldehyde dehydrogenase family 7 member A1: Aldh7A1.
Arachidonate <=> Phosphatidylcholine. Phosphatidylcholine + H2O <=> 1-Acyl-sn-glycero-3-phosphocholine + Arachidonate (R01317, EC 3.1.1.4). Catalysed by secretory phospholipase A2: 129803272, 129806369, GXIVsPLA2; calcium-independent phospholipase A2: iPLA2-VIA.
Prostaglandin D2 <=> Prostaglandin H2. Prostaglandin H2 <=> Prostaglandin D2 (R02266, EC 5.3.99.2). Catalysed by prostaglandin-H2 D-isomerase / glutathione transferase: GstS1.
Nicotinamide-beta-riboside <=> Nicotinamide. Nicotinamide-beta-riboside + Orthophosphate <=> Nicotinamide + alpha-D-Ribose 1-phosphate (R02294, EC 2.4.2.1). Catalysed by purine-nucleoside phosphorylase: 129804478.
Nicotinamide-beta-riboside <=> Nicotinamide D-ribonucleotide. Nicotinamide D-ribonucleotide + H2O <=> Nicotinamide-beta-riboside + Orthophosphate (R02323, EC 3.1.3.5). Catalysed by 5'-nucleotidase: 129802800.
Nicotinamide D-ribonucleotide <=> NAD+. ATP + Nicotinamide D-ribonucleotide <=> Diphosphate + NAD+ (R00137, EC 2.7.7.1, 2.7.7.18). Catalysed by nicotinamide mononucleotide adenylyltransferase: Nmnat.
Nicotinamide-beta-riboside <=> Nicotinamide D-ribonucleotide. ATP + Nicotinamide-beta-riboside <=> ADP + Nicotinamide D-ribonucleotide (R02324, EC 2.7.1.22). Catalysed by nicotinamide/nicotinate riboside kinase: 129801732.
Bilirubin <=> Bilirubin beta-diglucuronide. 2 UDP-glucuronate + Bilirubin <=> 2 UDP + Bilirubin beta-diglucuronide (R02389, EC 2.4.1.17). Catalysed by glucuronosyltransferase: 129799934, 129801502, 129801507, 129805342, 129807555.
Cysteamine <=> Hypotaurine. Cysteamine + Oxygen <=> Hypotaurine (R02467, EC 1.13.11.19). Catalysed by cysteamine dioxygenase: 129800654.
Deoxyuridine <=> dUMP. ATP + Deoxyuridine <=> ADP + dUMP (R02099, EC 2.7.1.145). Catalysed by deoxynucleoside kinase: 129798829.
Deoxyuridine <=> dUMP. dUMP + H2O <=> Deoxyuridine + Orthophosphate (R02102, EC 3.1.3.5, 3.1.3.89). Catalysed by 5'-deoxynucleotidase: 129808290; 5'-nucleotidase: 129802800.
Deoxyuridine <=> Uracil. Deoxyuridine + Orthophosphate <=> Uracil + 2-Deoxy-D-ribose 1-phosphate (R02484, EC 2.4.2.3, 2.4.2.1). Catalysed by uridine phosphorylase: 129809885; purine-nucleoside phosphorylase: 129804478.
Cinnamoyl-CoA <=> trans-Cinnamate. ATP + trans-Cinnamate + CoA <=> AMP + Diphosphate + Cinnamoyl-CoA (R02255, EC 6.2.1.12). Catalysed by 4-coumarate--CoA ligase: 129800044, 129803490, 129805766, 129806425, pdgy.
(R)-Lactaldehyde <=> Methylglyoxal. (R)-Lactaldehyde + NAD+ <=> Methylglyoxal + NADH + H+ (R02527, EC 1.1.1.79). Catalysed by glyoxylate/hydroxypyruvate reductase: 129803686, 129805312, 129805315.
(R)-S-Lactoylglutathione <=> Methylglyoxal. (R)-S-Lactoylglutathione <=> Glutathione + Methylglyoxal (R02530, EC 4.4.1.5). Catalysed by lactoylglutathione lyase: Glo1 (129802652).
Prostaglandin E2 <=> Prostaglandin H2. Prostaglandin H2 <=> Prostaglandin E2 (R02265, EC 5.3.99.3). Catalysed by microsomal prostaglandin-E synthase 2: Su(P) (129804410); cytosolic prostaglandin-E synthase: p23 (129799641).
N-Trimethyl-2-aminoethylphosphonate <=> CMP-N-trimethyl-2-aminoethylphosphonate. CTP + N-Trimethyl-2-aminoethylphosphonate <=> Diphosphate + CMP-N-trimethyl-2-aminoethylphosphonate (R02590, EC 2.7.7.15). Catalysed by choline-phosphate cytidylyltransferase: 129810330.
CMP-N-trimethyl-2-aminoethylphosphonate <=> Diacylglyceryl-N-trimethyl-2-aminoethylphosphonate. CMP-N-trimethyl-2-aminoethylphosphonate + 1,2-Diacyl-sn-glycerol <=> CMP + Diacylglyceryl-N-trimethyl-2-aminoethylphosphonate (R04922, EC 2.7.8.2). Catalysed by choline/ethanolamine phosphotransferase: bbc.
beta-D-Fructose 2,6-bisphosphate <=> beta-D-Fructose 6-phosphate. beta-D-Fructose 2,6-bisphosphate + H2O <=> beta-D-Fructose 6-phosphate + Orthophosphate (R02731, EC 3.1.3.46). Catalysed by 6-phosphofructo-2-kinase / fructose-2,6-biphosphatase 3: 129808274.
beta-D-Fructose 6-phosphate <=> alpha-D-Glucose 6-phosphate. alpha-D-Glucose 6-phosphate <=> beta-D-Fructose 6-phosphate (R02740, EC 5.3.1.9). Catalysed by glucose-6-phosphate isomerase: Pgi.
2-Deoxy-D-ribose 1-phosphate <=> 2-Deoxy-D-ribose 5-phosphate (R02749, EC 5.4.2.7). Catalysed by phosphoglucomutase / phosphopentomutase: Pgm2a.
2-Deoxy-D-ribose 5-phosphate <=> D-Glyceraldehyde 3-phosphate. 2-Deoxy-D-ribose 5-phosphate <=> D-Glyceraldehyde 3-phosphate + Acetaldehyde (R01066, EC 4.1.2.4). Catalysed by deoxyribose-phosphate aldolase: Dera (129804532).
2-Deoxy-D-ribose 5-phosphate <=> Deoxyribose. 2-Deoxy-D-ribose 5-phosphate + ADP <=> Deoxyribose + ATP (R02750, EC 2.7.1.15). Catalysed by ribokinase: 129800029.
(3R)-3-Hydroxyacyl-[acyl-carrier protein] <=> trans-2,3-Dehydroacyl-[acyl-carrier protein]. (3R)-3-Hydroxyacyl-[acyl-carrier protein] <=> trans-2,3-Dehydroacyl-[acyl-carrier protein] + H2O (R10208, EC 4.2.1.-). Catalysed by 3-hydroxyacyl-thioester dehydratase, animal type: 129806310.
P1,P4-Bis(5'-xanthosyl) tetraphosphate <=> XTP. P1,P4-Bis(5'-xanthosyl) tetraphosphate + H2O <=> XTP + Xanthosine 5'-phosphate (R02805, EC 3.6.1.17). Catalysed by bis(5'-nucleosidyl)-tetraphosphatase: Apf.
XTP <=> Xanthosine 5'-phosphate. XTP + H2O <=> Xanthosine 5'-phosphate + Diphosphate (R02720, EC 3.6.1.66). Catalysed by XTP/dITP diphosphohydrolase: 129806517.
Leukotriene B4 <=> Leukotriene A4. Leukotriene A4 + H2O <=> Leukotriene B4 (R03057, EC 3.3.2.6). Catalysed by leukotriene-A4 hydrolase: 129801254.
3-Mercaptolactate <=> Mercaptopyruvate. 3-Mercaptolactate + NAD+ <=> Mercaptopyruvate + NADH + H+ (R03104, EC 1.1.1.27). Catalysed by L-lactate dehydrogenase: 129797876.
